Glycine, serine and threonine metabolism - Streptomyces sp. 11-1-2
KEGG pathway strq00260
Organism: Streptomyces sp. 11-1-2 (Prokaryotes > Bacteria > Actinomycetota > Streptomyces)
Derived from the reference map by orthology, which does not show that the pathway is active here.
Only part of this genome's gene assignments is listed here.
Class: Metabolism > Amino acid metabolism

## Ectoine biosynthesis, aspartate => ectoine (module M00033, complete in this genome)
(1) L-Aspartate => 4-Phospho-L-aspartate. Reaction R00480.
(2) 4-Phospho-L-aspartate => L-Aspartate 4-semialdehyde. Reaction R02291.
(3) L-Aspartate 4-semialdehyde => L-2,4-Diaminobutanoate. L-Glutamate + L-Aspartate 4-semialdehyde <=> 2-Oxoglutarate + L-2,4-Diaminobutanoate (R06977, EC 2.6.1.76). Catalysed by diaminobutyrate-2-oxoglutarate transaminase: CGL27_46100.
(4) L-2,4-Diaminobutanoate => N(gamma)-Acetyldiaminobutyrate. L-2,4-Diaminobutanoate + Acetyl-CoA <=> N(gamma)-Acetyldiaminobutyrate + CoA (R06978, EC 2.3.1.178). Catalysed by L-2,4-diaminobutyric acid acetyltransferase: ectA (CGL27_13255).
(5) N(gamma)-Acetyldiaminobutyrate => Ectoine. N(gamma)-Acetyldiaminobutyrate <=> H2O + Ectoine (R06979, EC 4.2.1.108). Catalysed by L-ectoine synthase: ectC (CGL27_13265).

## Glycine cleavage system (module M00621, partly present)
(1) Glycine + Lipoylprotein => [Protein]-S8-aminomethyldihydrolipoyllysine + CO2. Reaction R03425.
(2) [Protein]-S8-aminomethyldihydrolipoyllysine + Tetrahydrofolate <=> Dihydrolipoylprotein + 5,10-Methylenetetrahydrofolate + Ammonia (R04125, EC 2.1.2.10). Catalysed by glycine cleavage system T protein (aminomethyltransferase): gcvT (CGL27_32365).
(3) Dihydrolipoylprotein => Lipoylprotein. Dihydrolipoylprotein + NAD+ <=> Lipoylprotein + NADH + H+ (R03815, EC 1.8.1.4). Catalysed by dihydrolipoyl dehydrogenase: lpdA (CGL27_14690), lpdA (CGL27_45030).
(4) From the substrate of step 2: Glycine + Tetrahydrofolate => Ammonia + 5,10-Methylenetetrahydrofolate. Glycine + Tetrahydrofolate + NAD+ <=> 5,10-Methylenetetrahydrofolate + Ammonia + CO2 + NADH + H+ (R01221, EC 1.4.1.27). Catalysed by dihydrolipoyl dehydrogenase: lpdA; glycine cleavage system T protein (aminomethyltransferase): gcvT; glycine cleavage system H protein: gcvH (CGL27_32360).

## Further reactions
* L-Homoserine => O-Phospho-L-homoserine. ATP + L-Homoserine <=> ADP + O-Phospho-L-homoserine (R01771, EC 2.7.1.39). Catalysed by homoserine kinase: CGL27_31590.
* O-Phospho-L-homoserine => L-Threonine. O-Phospho-L-homoserine + H2O <=> L-Threonine + Orthophosphate (R01466, EC 4.2.3.1). Catalysed by threonine synthase: CGL27_14980, CGL27_21885.
* O-Phospho-L-serine => L-Serine. O-Phospho-L-serine + H2O <=> L-Serine + Orthophosphate (R00582, EC 3.1.3.3). Catalysed by phosphoserine phosphatase: serB (CGL27_12945).
* Glycine => 5-Aminolevulinate. Succinyl-CoA + Glycine <=> 5-Aminolevulinate + CoA + CO2 (R00830, EC 2.3.1.37). Catalysed by 5-aminolevulinate synthase: hemA (CGL27_04485).
* D-Glycerate => 2-Phospho-D-glycerate. D-Glycerate + ATP <=> 2-Phospho-D-glycerate + ADP (R08572, EC 2.7.1.165). Catalysed by glycerate 2-kinase: CGL27_08230.

## Modules complete in this genome
* Ectoine biosynthesis, aspartate => ectoine (M00033)
